One subsystem of Pseudomonas putida KT2440 merged with RP_model_1_4 (brsynth/rptools), a genome-scale metabolic model of Pseudomonas putida KT2440: 6 reactions and 4 genes.

reaction | equation | compartment | EC | gene rule | PMID
R4493A9F8 | 2 H(+) + NADH + D-glycerate <=> H2O + D-glyceraldehyde + NAD(+) | cytoplasm | 1.2.1.3 | - | -
RE311AD49 | H(+) + NADH + D-glyceraldehyde <=> NAD(+) + glycerol | cytoplasm | 1.1.1.21, 1.1.1.72 | - | -
R923AD9F1 | ATP + glycerol => H(+) + sn-glycerol 3-phosphate + ADP | cytoplasm | 2.7.1.30 | GLPK_PSEPK | -
R42D0EFCB | H(+) + NADPH + dihydroxyacetone phosphate <=> NADP(+) + sn-glycerol 3-phosphate | cytoplasm | 1.1.1.94 | GPDA_PSEPK | -
RAD72B8F3 | H(+) + FAD + sn-glycerol 3-phosphate => FADH2 + dihydroxyacetone phosphate | cytoplasm | 1.1.5.3, 1.1.99.5 | Q88NY0_PSEPK | -
R4ED37718 | D-glycerate + ATP => H(+) + 3-phospho-D-glycerate + ADP | cytoplasm | 2.7.1.31 | Q88I24_PSEPK | -

Subsystem: seed:Glycerolipid and Glycerophospholipid Metabolism in Bacteria/Diacylglycerol3P to Cardiolipin